guanosine deoxyribonucleotides de novo biosynthesis II in an organism or community that the file does not name
Subsystem of filtered-Reactions.tbl (DriesClose/Validation-PaRMMoSaHN), a genome-scale metabolic model of an organism or community that the file does not name. It holds 9 reactions and 3 genes.

1. Anaerobic Adenosine desoxribonucleotide-triphosphate reductase (rxn90013_c0), EC 1.1.98.6
   H+ + ATP + Formate → H2O + CO2 + dATP  (cytosol)
   Genes: MAHDIM_01990

2. Anaerobic Cytosine desoxribonucleotide-triphosphate reductase (rxn90014_c0), EC 1.1.98.6
   H+ + Formate + CTP → H2O + CO2 + dCTP  (cytosol)
   Genes: MAHDIM_01990

3. Anaerobic Guanine desoxribonucleotide-triphosphate reductase (rxn90015_c0), EC 1.1.98.6
   H+ + Formate + GTP → H2O + CO2 + dGTP  (cytosol)
   Genes: MAHDIM_01990

4. Anaerobic Uridine desoxribonucleotide-triphosphate reductase (rxn90016_c0), EC 1.1.98.6
   H+ + UTP + Formate → H2O + CO2 + dUTP  (cytosol)
   Genes: MAHDIM_01990

5. 2'-Deoxyadenosine 5'-diphosphate:oxidized-thioredoxin 2'-oxidoreductase (rxn05231_c0), EC 1.17.4.1
   ADP + trdrd → H2O + dADP + trdox  (cytosol)
   Genes: MAHDIM_05965 and MAHDIM_05970
   KEGG R02017; MetaNetX MNXR104060

6. 2'-Deoxyribonucleoside diphosphate:oxidized-thioredoxin 2'-oxidoreductase (rxn06641_c0), EC 1.17.4.1
   H2O + trdox + 2'-Deoxyribonucleoside diphosphate ⇌ trdrd + Ribonucleoside diphosphate  (cytosol)
   Genes: MAHDIM_05965 and MAHDIM_05970
   KEGG R04294; MetaNetX MNXR108790

7. 2'-Deoxyguanosine 5'-diphosphate:oxidized-thioredoxin 2'-oxidoreductase (rxn05233_c0), EC 1.17.4.1
   GDP + trdrd → H2O + dGDP + trdox  (cytosol)
   Genes: MAHDIM_05965 and MAHDIM_05970
   KEGG R02019; MetaNetX MNXR104062

8. 2'-Deoxyuridine 5'-diphosphate:oxidized-thioredoxin 2'-oxidoreductase (rxn06075_c0), EC 1.17.4.1
   UDP + trdrd → H2O + dUDP + trdox  (cytosol)
   Genes: MAHDIM_05965 and MAHDIM_05970
   KEGG R02018; MetaNetX MNXR104066

9. 2'-Deoxycytidine diphosphate:oxidized-thioredoxin 2'-oxidoreductase (rxn06076_c0), EC 1.17.4.1
   CDP + trdrd → H2O + dCDP + trdox  (cytosol)
   Genes: MAHDIM_05965 and MAHDIM_05970
   KEGG R02024; MetaNetX MNXR104064

Genes: MAHDIM_05965, MAHDIM_05970, MAHDIM_01990